Vitamin B2 metabolism in Escherichia coli FRIK1996
Subsystem of AGORA2 Escherichia coli FRIK1996, a genome-scale metabolic model of Escherichia coli FRIK1996, version 2.01. It holds 15 reactions and 20 genes.

- D-ribulose 5-phosphate(2-) -> 3,4-dihydroxy-2-butanone 4-phosphate + Formate + proton in the cytosol. 3,4-Dihydroxy-2-butanone-4-phosphate synthase (EC 4.1.99.12), encoded by 1005475.3.3904_6.peg.
- 4-(1-D-Ribitylamino)-5-aminouracil + 3,4-dihydroxy-2-butanone 4-phosphate -> 6,7-Dimethyl-8-(1-D-ribityl)lumazine + 2 Water + hydrogenphosphate in the cytosol. riboflavin synthase (EC 2.5.1.9), encoded by 1005475.3.707_8.peg.
- 2 6,7-Dimethyl-8-(1-D-ribityl)lumazine -> 4-(1-D-Ribitylamino)-5-aminouracil + Riboflavin in the cytosol. riboflavin synthase (EC 2.5.1.9), encoded by 1005475.3.2299_10.peg.
- ATP + Riboflavin -> ADP + FMN + proton in the cytosol. Riboflavin Kinase (EC 2.7.1.26), encoded by 1005475.3.252_19_17.peg.
- FMN + Water -> hydrogenphosphate + Riboflavin in the cytosol. Acid Phosphatase (FMN) (EC 3.1.3.2), encoded by WP_000114286.1 or WP_000985542.1.
- ATP + FMN + proton -> Flavin adenine dinucleotide oxidized + Diphosphate in the cytosol. FMN Adenylyltransferase (EC 2.7.7.2), encoded by 1005475.3.252_19_17.peg.
- FMN + proton + Nicotinamide adenine dinucleotide - reduced -> Reduced FMN + Nicotinamide adenine dinucleotide in the cytosol. FMN reductase (EC 1.5.1.29), encoded by WP_001028095.1 or ECFRIK1996_RS19160.
- 2,5-Diamino-6-(ribosylamino)-4-(3H)-pyrimidinone 5-phosphate + Water + proton -> 5-Amino-6-(5-phosphoribosylamino)uracil + Ammonium in the cytosol. diaminohydroxyphosphoribosylaminopryrimidine deaminase (25drapp) (EC 3.5.4.26), encoded by 1005475.3.706_2_5.peg.
- 5-Amino-6-(5-phosphoribosylamino)uracil + proton + Nicotinamide adenine dinucleotide phosphate - reduced -> 5-Amino-6-(5-phosphoribitylamino)uracil + Nicotinamide adenine dinucleotide phosphate in the cytosol. 5-amino-6-(5-phosphoribosylamino)uracil reductase (EC 1.1.1.193), encoded by 1005475.3.706_2_5.peg.
- 5-Amino-6-(5-phosphoribitylamino)uracil + Water -> 4-(1-D-Ribitylamino)-5-aminouracil + hydrogenphosphate in the cytosol. pyrimidine phosphatase (EC 3.1.3.-), encoded by WP_001302045.1.
- 4 Fe2+ + 4 proton + O2 -> 4 Fe3+ + 2 Water in the cytosol. Ferroxidase (EC 1.16.3.1), encoded by ECFRIK1996_RS19910.
- GTP + 3 Water -> 2,5-Diamino-6-hydroxy-4-(5-phosphoribosylamino)-pyrimidine + Formate + 2 proton + Diphosphate in the cytosol. GTP cyclohydrolase II (EC 3.5.4.25), encoded by 1005475.3.1938.peg.
- 2,5-Diamino-6-hydroxy-4-(5-phosphoribosylamino)-pyrimidine + Water + proton -> 5-Amino-6-(5-phosphoribosylamino)uracil + Ammonium in the cytosol. diaminohydroxyphosphoribosylaminopyrimidine deaminase (EC 3.5.4.26), encoded by (ECFRIK1996_RS22045 and ECFRIK1996_RS22045) or (ECFRIK1996_RS07485 or WP_010917852.1).
- ATP + GTP -> AMP + Guanosine 3-diphosphate 5-triphosphate + proton in the cytosol. GTP diphosphokinase (EC 2.7.6.5), encoded by ECFRIK1996_RS08035 or ECFRIK1996_RS03770 or WP_000226815.1.
- Water + NMN -> hydrogenphosphate + N-Ribosylnicotinamide in the cytosol. 5-Nucleotidase (dTMP) (EC 3.1.3.35, 3.1.3.5, 3.1.3.89), encoded by ECFRIK1996_RS21710 or ECFRIK1996_RS01500.